UTI89 (PaulineGHG/aucomana): adeninyl adenosylcobamide biosynthesis from adenosylcobinamide-GDP
Organism: an organism or community that the file does not name
3 reactions and 5 genes.

- β-nicotinate D-ribonucleotide + adenine => nicotinate + adenine ribotide phosphate + H+ in the cytosol. CobT, subunit of dimethylbenzimidazole phosphoribosyltransferase, encoded by (UTI89_C2229) or (UTI89_C1249) or (UTI89_C1248).
- adenosylcobinamide-GDP + adenine ribotide phosphate => Coα-[α-(adenin-9-yl)]-Coβ-adenosylcobamide 5'-phosphate + GMP + H+ in the cytosol. cobalamin 5'-phosphate synthase / cobalamin synthase, encoded by UTI89_C2230.
- Coα-[α-(adenin-9-yl)]-Coβ-adenosylcobamide 5'-phosphate + H2O => Coα-[α-(adenin-7-yl)]-Coβ-adenosylcobamide + phosphate in the cytosol. alpha-ribazole-5'-phosphate phosphatase, encoded by UTI89_C0641.

Genes: UTI89_C2229, UTI89_C1249, UTI89_C1248, UTI89_C2230, UTI89_C0641